# alpha-Linolenic acid metabolism - Aeromonas sp. 1805
KEGG pathway aerz00592
Organism: Aeromonas sp. 1805 (Prokaryotes > Bacteria > other Gammaproteobacteria > Aeromonas)
Genes are placed on KEGG's reference pathway by orthology. The organism may not use every step.
Class: Metabolism > Lipid metabolism

## Reactions
3-Oxo-OPC8-CoA => OPC6-CoA. OPC6-CoA + Acetyl-CoA <=> CoA + 3-Oxo-OPC8-CoA (R07891, EC 2.3.1.16). Catalysed by acetyl-CoA acyltransferase: fadA (E5E96_07895), fadI (E5E96_19220).
3-Oxo-OPC6-CoA => OPC4-CoA. OPC4-CoA + Acetyl-CoA <=> CoA + 3-Oxo-OPC6-CoA (R07895, EC 2.3.1.16). Catalysed by acetyl-CoA acyltransferase: fadA, fadI.
3-Oxo-OPC4-CoA => (+)-7-Isojasmonic acid CoA. (+)-7-Isojasmonic acid CoA + Acetyl-CoA <=> CoA + 3-Oxo-OPC4-CoA (R07899, EC 2.3.1.16). Catalysed by acetyl-CoA acyltransferase: fadA, fadI.
